# Secondary bile acid biosynthesis - Shigella dysenteriae Sd197
KEGG pathway sdy00121
Organism: Shigella dysenteriae Sd197 (Prokaryotes > Bacteria > Enterobacteria > Shigella)
Genes are placed on KEGG's reference pathway by orthology. The organism may not use every step.
Class: Metabolism > Lipid metabolism

Genes:
  hdhA (SDY_1838): NAD-dependent 7alpha-hydroxysteroid dehydrogenase [K00076; EC 1.1.1.159]
